Bacteroides thetaiotaomicron VPI-5482 (mmundy42/cobrababel): Inositol phosphate metabolism
Organism: Bacteroides thetaiotaomicron
3 reactions and 2 genes.
The model file names no subsystems; reactions are grouped by the subsystem or pathway that their identifiers have in BiGG, VMH, KEGG or MetaCyc, so a group may be only a fragment of its pathway.

1. Myo-inositol-1-phosphate isomerase, EC 5.5.1.4
   1D-myo-inositol 1-phosphate(2-) <-> D-Glucose 6-phosphate  (cytosol)
   Genes: 6666666.58896.peg.1627 [g453]

2. myo-inositol 3-phosphatase, EC 3.1.3.25
   H2O + 1D-myo-inositol 3-phosphate(2-) -> myo-inositol + phosphate  (cytosol)
   Genes: 6666666.58896.peg.2992 [g454]

3. myo-inositol 4-phosphatase, EC 3.1.3.25
   H2O + 1D-myo-inositol 4-phosphate(2-) -> myo-inositol + phosphate  (cytosol)
   Genes: 6666666.58896.peg.2992 [g454]